Pathway: Metabolic pathways - Burkholderia thailandensis 2002721643 (part 3 of 10)
KEGG pathway bthl01100
Organism: Burkholderia thailandensis 2002721643 (Prokaryotes > Bacteria > Betaproteobacteria > Burkholderia)
Projected from a reference pathway through KEGG orthologs, so not all of it need apply to this organism.

[Benzoate degradation, benzoate => catechol / methylbenzoate => methylcatechol (module M00551, complete in this genome)]
(2) (1R,6S)-1,6-Dihydroxycyclohexa-2,4-diene-1-carboxylate <=> Catechol. (1R,6S)-1,6-Dihydroxycyclohexa-2,4-diene-1-carboxylate + NAD+ <=> Catechol + NADH + CO2 + H+ (R00813, EC 1.3.1.25). Catalysed by dihydroxycyclohexadiene carboxylate dehydrogenase: BG87_5596.
(3) New starting compound: Toluate <=> cis-1,2-Dihydroxy-4-methylcyclohexa-3,5-diene-1-carboxylate. Toluate + Oxygen + NADH + H+ <=> cis-1,2-Dihydroxy-4-methylcyclohexa-3,5-diene-1-carboxylate + NAD+ (R05290, EC 1.14.12.-). Catalysed by benzoate/toluate 1,2-dioxygenase subunit alpha: benA; benzoate/toluate 1,2-dioxygenase subunit beta: benB; benzoate/toluate 1,2-dioxygenase reductase component: benC.
(4) cis-1,2-Dihydroxy-4-methylcyclohexa-3,5-diene-1-carboxylate <=> 4-Methylcatechol. cis-1,2-Dihydroxy-4-methylcyclohexa-3,5-diene-1-carboxylate + NAD+ <=> 4-Methylcatechol + CO2 + NADH + H+ (R05292, EC 1.3.1.67). Catalysed by dihydroxycyclohexadiene carboxylate dehydrogenase: BG87_5596.
(5) New starting compound: o-Toluate <=> 1,2-Dihydroxy-6-methylcyclohexa-3,5-dienecarboxylate. o-Toluate + Oxygen + NADH + H+ <=> 1,2-Dihydroxy-6-methylcyclohexa-3,5-dienecarboxylate + NAD+ (R05428, EC 1.14.12.-). Catalysed by benzoate/toluate 1,2-dioxygenase subunit alpha: benA; benzoate/toluate 1,2-dioxygenase subunit beta: benB; benzoate/toluate 1,2-dioxygenase reductase component: benC.
(6) 1,2-Dihydroxy-6-methylcyclohexa-3,5-dienecarboxylate <=> 2,3-Dihydroxytoluene. 1,2-Dihydroxy-6-methylcyclohexa-3,5-dienecarboxylate + NAD+ <=> 2,3-Dihydroxytoluene + NADH + CO2 + H+ (R05314, EC 1.3.1.68). Catalysed by dihydroxycyclohexadiene carboxylate dehydrogenase: BG87_5596.
(7) New starting compound: m-Methylbenzoate <=> 1,6-Dihydroxy-5-methylcyclohexa-2,4-dienecarboxylate. m-Methylbenzoate + NADH + Oxygen + H+ <=> 1,6-Dihydroxy-5-methylcyclohexa-2,4-dienecarboxylate + NAD+ (R05665, EC 1.14.12.-). Catalysed by benzoate/toluate 1,2-dioxygenase subunit alpha: benA; benzoate/toluate 1,2-dioxygenase subunit beta: benB; benzoate/toluate 1,2-dioxygenase reductase component: benC.
(8) 1,6-Dihydroxy-5-methylcyclohexa-2,4-dienecarboxylate <=> 2,3-Dihydroxytoluene. 1,6-Dihydroxy-5-methylcyclohexa-2,4-dienecarboxylate + NAD+ <=> 2,3-Dihydroxytoluene + CO2 + NADH + H+ (R05309, EC 1.3.1.-). Catalysed by dihydroxycyclohexadiene carboxylate dehydrogenase: BG87_5596.

[Ubiquinone biosynthesis, O2-independent, prokaryotes, chorismate (+ polyprenyl-PP) => ubiquinol (module M00989, complete in this genome)]
(1) Chorismate <=> 4-Hydroxybenzoate. Reaction R01302 (BG87_2939), as in step 1 of module M00117.
(2) 4-Hydroxybenzoate + all-trans-Polyprenyl diphosphate <=> 4-Hydroxy-3-polyprenylbenzoate. Reaction R05000 (ubiA), as in step 2 of module M00117.
(3) 4-Hydroxy-3-polyprenylbenzoate <=> 2-Polyprenylphenol. Reaction R04985 (BG87_1424, BG87_951), as in step 3 of module M00117.
(4) 2-Polyprenylphenol <=> 2-Polyprenyl-6-hydroxyphenol. 2-Polyprenylphenol + Prephenate + Acceptor <=> 2-Polyprenyl-6-hydroxyphenol + Phenylpyruvate + CO2 + Reduced acceptor (R13439, EC 1.97.1.15). Catalysed by 2-(all-trans-polyprenyl)phenol 6-hydroxylase (prephenate) UbiU: BG87_1708; 2-(all-trans-polyprenyl)phenol 6-hydroxylase (prephenate) UbiV: BG87_1709.
(5) 2-Polyprenyl-6-hydroxyphenol <=> 2-Polyprenyl-6-methoxyphenol. Reaction R08769 (ubiG), as in step 5 of module M00117.
(6) 2-Polyprenyl-6-methoxyphenol <=> 2-Methoxy-6-all-trans-polyprenyl-1,4-benzoquinol. 2-Polyprenyl-6-methoxyphenol + Prephenate + Acceptor <=> 2-Methoxy-6-all-trans-polyprenyl-1,4-benzoquinol + Phenylpyruvate + CO2 + Reduced acceptor (R13440, EC 1.97.1.15). Catalysed by 2-(all-trans-polyprenyl)phenol 6-hydroxylase (prephenate) UbiU: BG87_1708; 2-(all-trans-polyprenyl)phenol 6-hydroxylase (prephenate) UbiV: BG87_1709.
(7) 2-Methoxy-6-all-trans-polyprenyl-1,4-benzoquinol <=> 5-Methoxy-2-methyl-3-(all-trans-polyprenyl)benzene-1,4-diol. Reaction R09737 (BG87_3339), as in step 7 of module M00117.
(8) 5-Methoxy-2-methyl-3-(all-trans-polyprenyl)benzene-1,4-diol <=> 3-Demethylubiquinol. 5-Methoxy-2-methyl-3-(all-trans-polyprenyl)benzene-1,4-diol + Prephenate + Acceptor <=> 3-Demethylubiquinol + Phenylpyruvate + CO2 + Reduced acceptor (R13441, EC 1.97.1.15). Catalysed by 2-(all-trans-polyprenyl)phenol 6-hydroxylase (prephenate) UbiU: BG87_1708; 2-(all-trans-polyprenyl)phenol 6-hydroxylase (prephenate) UbiV: BG87_1709.
(9) 3-Demethylubiquinol <=> Ubiquinol. Reaction R12657 (ubiG), as in step 9 of module M00117.

[PreQ1 biosynthesis, GTP => 7-Aminomethyl-7-deazaguanine (module M00988, complete in this genome)]
(1) GTP <=> Formamidopyrimidine nucleoside triphosphate. Reaction R00428 (folE, folE2), as in step 1 of module M00126.
(2) Formamidopyrimidine nucleoside triphosphate <=> 2,5-Diaminopyrimidine nucleoside triphosphate. Reaction R05046 (folE, folE2), as in step 2 of module M00126.
(3) 2,5-Diaminopyrimidine nucleoside triphosphate <=> 2,5-Diamino-6-(5'-triphosphoryl-3',4'-trihydroxy-2'-oxopentyl)-amino-4-oxopyrimidine. Reaction R05048 (folE, folE2), as in step 3 of module M00126.
(4) 2,5-Diamino-6-(5'-triphosphoryl-3',4'-trihydroxy-2'-oxopentyl)-amino-4-oxopyrimidine <=> 7,8-Dihydroneopterin 3'-triphosphate. Reaction R04639 (folE, folE2), as in step 4 of module M00126.
(5) 7,8-Dihydroneopterin 3'-triphosphate <=> 6-Carboxy-5,6,7,8-tetrahydropterin. 7,8-Dihydroneopterin 3'-triphosphate + H2O <=> 6-Carboxy-5,6,7,8-tetrahydropterin + Acetaldehyde + Triphosphate (R09959, EC 4.1.2.50). Catalysed by 6-pyruvoyltetrahydropterin/6-carboxytetrahydropterin synthase: queD (BG87_399).
(6) 6-Carboxy-5,6,7,8-tetrahydropterin <=> 7-Carboxy-7-carbaguanine. 6-Carboxy-5,6,7,8-tetrahydropterin <=> 7-Carboxy-7-carbaguanine + Ammonia (R10002, EC 4.3.99.3). Catalysed by 7-carboxy-7-deazaguanine synthase: BG87_400.
(7) 7-Carboxy-7-carbaguanine <=> 7-Cyano-7-carbaguanine. 2 ATP + Ammonia + 7-Carboxy-7-carbaguanine <=> 2 AMP + 2 Diphosphate + 7-Cyano-7-carbaguanine (R09978, EC 6.3.4.20). Catalysed by 7-cyano-7-deazaguanine synthase: queC (BG87_401).
(8) 7-Cyano-7-carbaguanine <=> 7-Aminomethyl-7-carbaguanine. 7-Aminomethyl-7-carbaguanine + 2 NADP+ <=> 7-Cyano-7-carbaguanine + 2 NADPH + 2 H+ (R07605, EC 1.7.1.13). Catalysed by 7-cyano-7-deazaguanine reductase: queF (BG87_3344).

[Shikimate pathway, phosphoenolpyruvate + erythrose-4P => chorismate (module M00022, complete in this genome)]
(1) Phosphoenolpyruvate + D-Erythrose 4-phosphate <=> 2-Dehydro-3-deoxy-D-arabino-heptonate 7-phosphate. Phosphoenolpyruvate + D-Erythrose 4-phosphate + H2O <=> 2-Dehydro-3-deoxy-D-arabino-heptonate 7-phosphate + Orthophosphate (R01826, EC 2.5.1.54). Catalysed by 3-deoxy-7-phosphoheptulonate synthase: BG87_1184, BG87_3868.
(2) 2-Dehydro-3-deoxy-D-arabino-heptonate 7-phosphate <=> 3-Dehydroquinate. 2-Dehydro-3-deoxy-D-arabino-heptonate 7-phosphate <=> 3-Dehydroquinate + Orthophosphate (R03083, EC 4.2.3.4). Catalysed by 3-dehydroquinate synthase: aroB (BG87_864).
(3) 3-Dehydroquinate <=> 3-Dehydroshikimate. 3-Dehydroquinate <=> 3-Dehydroshikimate + H2O (R03084, EC 4.2.1.10). Catalysed by 3-dehydroquinate dehydratase II: aroQ (BG87_1057), aroQ (BG87_4795).
(4) 3-Dehydroshikimate <=> Shikimate. Shikimate + NADP+ <=> 3-Dehydroshikimate + NADPH + H+ (R02413, EC 1.1.1.25). Catalysed by shikimate dehydrogenase: aroE (BG87_1063).
(5) Shikimate <=> Shikimate 3-phosphate. ATP + Shikimate <=> ADP + Shikimate 3-phosphate (R02412, EC 2.7.1.71). Catalysed by shikimate kinase: BG87_863.
(6) Shikimate 3-phosphate <=> 5-O-(1-Carboxyvinyl)-3-phosphoshikimate. Phosphoenolpyruvate + Shikimate 3-phosphate <=> Orthophosphate + 5-O-(1-Carboxyvinyl)-3-phosphoshikimate (R03460, EC 2.5.1.19). Catalysed by 3-phosphoshikimate 1-carboxyvinyltransferase: aroA (BG87_1535).
(7) 5-O-(1-Carboxyvinyl)-3-phosphoshikimate <=> Chorismate. 5-O-(1-Carboxyvinyl)-3-phosphoshikimate <=> Chorismate + Orthophosphate (R01714, EC 4.2.3.5). Catalysed by chorismate synthase: aroC (BG87_2507).

[Betaine degradation, bacteria, betaine => pyruvate (module M00975, complete in this genome)]
(1) Betaine <=> N,N-Dimethylglycine. Betaine + NADH + H+ + Oxygen <=> N,N-Dimethylglycine + NAD+ + Formaldehyde + H2O (R13016, EC 1.14.13.251). Catalysed by glycine betaine monooxygenase A: BG87_4602; glycine betaine monooxygenase B: BG87_4601.
(2) N,N-Dimethylglycine <=> Sarcosine. N,N-Dimethylglycine + 2 Oxidized ferredoxin + H2O <=> Sarcosine + Formaldehyde + 2 Reduced ferredoxin + 2 H+ (R13028, EC 1.5.7.3). Catalysed by N,N-dimethylglycine/sarcosine dehydrogenase: BG87_4606; N,N-dimethylglycine/sarcosine dehydrogenase ferredoxin subunit: BG87_4605; N,N-dimethylglycine/sarcosine catabolism electron transfer flavoprotein subunit alpha: BG87_4604; N,N-dimethylglycine/sarcosine catabolism electron transfer flavoprotein subunit beta: BG87_4603.
(3) Sarcosine <=> Glycine. Sarcosine + H2O + Oxygen <=> Glycine + Formaldehyde + Hydrogen peroxide (R00610, EC 1.5.3.1). Catalysed by sarcosine oxidase, subunit alpha: BG87_3748; sarcosine oxidase, subunit beta: BG87_3746; sarcosine oxidase, subunit delta: soxD (BG87_3747); sarcosine oxidase, subunit gamma: BG87_3749. Alternatively: Sarcosine + Tetrahydrofolate + Oxygen <=> Glycine + 5,10-Methylenetetrahydrofolate + Hydrogen peroxide (R12967, EC 1.5.3.24). Catalysed by sarcosine oxidase, subunit alpha: BG87_3748; sarcosine oxidase, subunit beta: BG87_3746; sarcosine oxidase, subunit delta: soxD; sarcosine oxidase, subunit gamma: BG87_3749. Alternatively: Sarcosine + 2 Oxidized ferredoxin + H2O <=> Glycine + Formaldehyde + 2 Reduced ferredoxin + 2 H+ (R13029, EC 1.5.7.3). Catalysed by N,N-dimethylglycine/sarcosine dehydrogenase: BG87_4606; N,N-dimethylglycine/sarcosine dehydrogenase ferredoxin subunit: BG87_4605; N,N-dimethylglycine/sarcosine catabolism electron transfer flavoprotein subunit alpha: BG87_4604; N,N-dimethylglycine/sarcosine catabolism electron transfer flavoprotein subunit beta: BG87_4603.
(4) Glycine <=> L-Serine. 5,10-Methylenetetrahydrofolate + Glycine + H2O <=> Tetrahydrofolate + L-Serine (R00945, EC 2.1.2.1). Catalysed by glycine hydroxymethyltransferase: BG87_1267, glyA2 (BG87_4609).
(5) L-Serine <=> Pyruvate. L-Serine <=> Pyruvate + Ammonia (R00220, EC 4.3.1.17, 4.3.1.19). Catalysed by L-serine dehydratase: BG87_3745, BG87_632; threonine dehydratase: psdht (BG87_1993), ilvA (BG87_3343), ilvA (BG87_3885).

[UDP-MurNAc biosynthesis, Fru-6P => UDP-MurNAc (module M00995, complete in this genome)]
(1) D-Fructose 6-phosphate <=> D-Glucosamine 6-phosphate. L-Glutamine + D-Fructose 6-phosphate <=> L-Glutamate + D-Glucosamine 6-phosphate (R00768, EC 2.6.1.16). Catalysed by glutamine---fructose-6-phosphate transaminase (isomerizing): glmS (BG87_251), glmS (BG87_5472), BG87_95.
(2) D-Glucosamine 6-phosphate <=> alpha-D-Glucosamine 1-phosphate. alpha-D-Glucosamine 1-phosphate <=> D-Glucosamine 6-phosphate (R02060, EC 5.4.2.10). Catalysed by phosphoglucosamine mutase: glmM (BG87_2671).
(3) alpha-D-Glucosamine 1-phosphate <=> N-Acetyl-alpha-D-glucosamine 1-phosphate. Acetyl-CoA + alpha-D-Glucosamine 1-phosphate <=> CoA + N-Acetyl-alpha-D-glucosamine 1-phosphate (R05332, EC 2.3.1.157). Catalysed by bifunctional UDP-N-acetylglucosamine pyrophosphorylase / glucosamine-1-phosphate N-acetyltransferase: glmU (BG87_250).
(4) N-Acetyl-alpha-D-glucosamine 1-phosphate <=> UDP-N-acetyl-alpha-D-glucosamine. UTP + N-Acetyl-alpha-D-glucosamine 1-phosphate <=> Diphosphate + UDP-N-acetyl-alpha-D-glucosamine (R00416, EC 2.7.7.23). Catalysed by bifunctional UDP-N-acetylglucosamine pyrophosphorylase / glucosamine-1-phosphate N-acetyltransferase: glmU.
(5) UDP-N-acetyl-alpha-D-glucosamine <=> UDP-N-acetyl-3-(1-carboxyvinyl)-D-glucosamine. Phosphoenolpyruvate + UDP-N-acetyl-alpha-D-glucosamine <=> UDP-N-acetyl-3-(1-carboxyvinyl)-D-glucosamine + Orthophosphate (R00660, EC 2.5.1.7). Catalysed by UDP-N-acetylglucosamine 1-carboxyvinyltransferase: BG87_4151, murA (BG87_891).
(6) UDP-N-acetyl-3-(1-carboxyvinyl)-D-glucosamine <=> UDP-N-acetylmuramate. UDP-N-acetylmuramate + NAD+ <=> UDP-N-acetyl-3-(1-carboxyvinyl)-D-glucosamine + NADH + H+ (R03191, EC 1.3.1.98). Catalysed by UDP-N-acetylmuramate dehydrogenase: murB (BG87_3165). Alternatively: UDP-N-acetylmuramate + NADP+ <=> UDP-N-acetyl-3-(1-carboxyvinyl)-D-glucosamine + NADPH + H+ (R03192, EC 1.3.1.98). Catalysed by UDP-N-acetylmuramate dehydrogenase: murB.

[Tryptophan biosynthesis, chorismate => tryptophan (module M00023, complete in this genome)]
(1) Chorismate <=> Anthranilate. Chorismate + Ammonia <=> Anthranilate + Pyruvate + H2O (R00985, EC 4.1.3.27). Catalysed by anthranilate synthase component I: trpE (BG87_976); anthranilate synthase component II: BG87_975. Alternatively: Chorismate + L-Glutamine <=> Anthranilate + Pyruvate + L-Glutamate (R00986, EC 4.1.3.27). Catalysed by anthranilate synthase component I: trpE; anthranilate synthase component II: BG87_975.
(2) Anthranilate <=> N-(5-Phospho-D-ribosyl)anthranilate. N-(5-Phospho-D-ribosyl)anthranilate + Diphosphate <=> Anthranilate + 5-Phospho-alpha-D-ribose 1-diphosphate (R01073, EC 2.4.2.18). Catalysed by anthranilate phosphoribosyltransferase: trpD (BG87_974).
(3) N-(5-Phospho-D-ribosyl)anthranilate <=> 1-(2-Carboxyphenylamino)-1-deoxy-D-ribulose 5-phosphate (R03509, EC 5.3.1.24). Catalysed by phosphoribosylanthranilate isomerase: BG87_3425.
(4) 1-(2-Carboxyphenylamino)-1-deoxy-D-ribulose 5-phosphate <=> Indoleglycerol phosphate. 1-(2-Carboxyphenylamino)-1-deoxy-D-ribulose 5-phosphate <=> Indoleglycerol phosphate + CO2 + H2O (R03508, EC 4.1.1.48). Catalysed by indole-3-glycerol phosphate synthase: BG87_973.
(5) Indoleglycerol phosphate <=> L-Tryptophan. L-Serine + Indoleglycerol phosphate <=> L-Tryptophan + D-Glyceraldehyde 3-phosphate + H2O (R02722, EC 4.2.1.20). Catalysed by tryptophan synthase alpha chain: trpA (BG87_3428); tryptophan synthase beta chain: trpB (BG87_3426).

[Ornithine biosynthesis, glutamate => ornithine (module M00028, complete in this genome)]
(1) L-Glutamate <=> N-Acetyl-L-glutamate. Acetyl-CoA + L-Glutamate <=> CoA + N-Acetyl-L-glutamate (R00259, EC 2.3.1.1). Catalysed by glutamate N-acetyltransferase / amino-acid N-acetyltransferase: argJ (BG87_1022); amino-acid N-acetyltransferase: argA (BG87_1742).
(2) N-Acetyl-L-glutamate <=> N-Acetyl-L-glutamate 5-phosphate. ATP + N-Acetyl-L-glutamate <=> ADP + N-Acetyl-L-glutamate 5-phosphate (R02649, EC 2.7.2.8). Catalysed by acetylglutamate kinase: argB (BG87_378).
(3) N-Acetyl-L-glutamate 5-phosphate <=> N-Acetyl-L-glutamate 5-semialdehyde. N-Acetyl-L-glutamate 5-semialdehyde + Orthophosphate + NADP+ <=> N-Acetyl-L-glutamate 5-phosphate + NADPH + H+ (R03443, EC 1.2.1.38). Catalysed by N-acetyl-gamma-glutamyl-phosphate reductase: argC (BG87_771).
(4) N-Acetyl-L-glutamate 5-semialdehyde <=> N-Acetylornithine. N-Acetylornithine + 2-Oxoglutarate <=> N-Acetyl-L-glutamate 5-semialdehyde + L-Glutamate (R02283, EC 2.6.1.11). Catalysed by acetylornithine/N-succinyldiaminopimelate aminotransferase: BG87_3104.
(5) N-Acetylornithine <=> L-Ornithine. N-Acetylornithine + H2O <=> Acetate + L-Ornithine (R00669, EC 3.5.1.16). Catalysed by acetylornithine deacetylase: argE (BG87_1994). Alternatively: N-Acetylornithine + L-Glutamate <=> L-Ornithine + N-Acetyl-L-glutamate (R02282, EC 2.3.1.35). Catalysed by glutamate N-acetyltransferase / amino-acid N-acetyltransferase: argJ.

[Glyoxylate cycle (module M00012, complete in this genome)]
(1) Acetyl-CoA + Oxaloacetate <=> Citrate. Reaction R00351 (BG87_3143, gltA, BG87_4931), as in step 1 of module M00009.
(2) Citrate <=> cis-Aconitate. Reaction R01325 (acnA), as in step 2 of module M00009.
(3) cis-Aconitate <=> Isocitrate. Reaction R01900 (acnA), as in step 2 of module M00009.
(4) Isocitrate <=> Glyoxylate. Isocitrate <=> Succinate + Glyoxylate (R00479, EC 4.1.3.1). Catalysed by isocitrate/methylisocitrate lyase: aceA.
(5) Acetyl-CoA + Glyoxylate <=> (S)-Malate. (S)-Malate + CoA <=> Acetyl-CoA + H2O + Glyoxylate (R00472, EC 2.3.3.9). Catalysed by malate synthase: aceB (BG87_1903), glcB (BG87_4798).
(6) (S)-Malate <=> Oxaloacetate. Reaction R00342 (mdh), as in step 10 of module M00009.

[Threonine biosynthesis, aspartate => homoserine => threonine (module M00018, complete in this genome)]
(1) L-Aspartate <=> 4-Phospho-L-aspartate. Reaction R00480 (BG87_1854), as in step 1 of module M00016.
(2) 4-Phospho-L-aspartate <=> L-Aspartate 4-semialdehyde. Reaction R02291 (asd), as in step 2 of module M00016.
(3) L-Aspartate 4-semialdehyde <=> L-Homoserine. L-Homoserine + NAD+ <=> L-Aspartate 4-semialdehyde + NADH + H+ (R01773, EC 1.1.1.3). Catalysed by homoserine dehydrogenase: BG87_2099. Alternatively: L-Homoserine + NADP+ <=> L-Aspartate 4-semialdehyde + NADPH + H+ (R01775, EC 1.1.1.3). Catalysed by homoserine dehydrogenase: BG87_2099.
(4) L-Homoserine <=> O-Phospho-L-homoserine. ATP + L-Homoserine <=> ADP + O-Phospho-L-homoserine (R01771, EC 2.7.1.39). Catalysed by homoserine kinase type II: thrB (BG87_5727).
(5) O-Phospho-L-homoserine <=> L-Threonine. O-Phospho-L-homoserine + H2O <=> L-Threonine + Orthophosphate (R01466, EC 4.2.3.1). Catalysed by threonine synthase: thrC (BG87_2100).

[Pyrimidine deoxyribonucleotide biosynthesis, UDP => dTTP (module M00938, complete in this genome)]
(1) UDP <=> dUDP. Reaction R02018 (BG87_1047, BG87_4676, BG87_5059, BG87_1048), as in step 7 of module M00053.
(2) dUDP <=> dUTP. Reaction R02331 (BG87_2131), as in step 8 of module M00053.
(3) dUTP <=> dUMP. dUTP + H2O <=> dUMP + Diphosphate (R02100, EC 3.6.1.23). Catalysed by dUTP diphosphatase: dut (BG87_3128).
(4) dUMP <=> dTMP. dUMP + 5,10-Methylenetetrahydrofolate <=> Dihydrofolate + dTMP (R02101, EC 2.1.1.45). Catalysed by thymidylate synthase: thyA (BG87_1579), BG87_4044.
(5) dTMP <=> dTDP. ATP + dTMP <=> ADP + dTDP (R02094, EC 2.7.4.9). Catalysed by dTMP kinase: tmk (BG87_2058).
(6) dTDP <=> dTTP. ATP + dTDP <=> ADP + dTTP (R02093, EC 2.7.4.6). Catalysed by nucleoside-diphosphate kinase: BG87_2131.

[Adenine ribonucleotide degradation, AMP => Urate (module M00958, complete in this genome)]
(1) AMP <=> IMP. Reaction R00181. No gene is listed for this step.
(2) IMP <=> Inosine. IMP + H2O <=> Inosine + Orthophosphate (R01126, EC 3.1.3.5). Catalysed by 5'/3'-nucleotidase: surE (BG87_2123).
(3) From the substrate of step 1: AMP <=> Adenosine. AMP + H2O <=> Adenosine + Orthophosphate (R00183, EC 3.1.3.5). Catalysed by 5'/3'-nucleotidase: surE.
(4) Adenosine <=> Inosine. Adenosine + H2O <=> Inosine + Ammonia (R01560, EC 3.5.4.4). Catalysed by purine-nucleoside/S-methyl-5'-thioadenosine phosphorylase / adenosine deaminase: BG87_2154.
(5) Inosine <=> Hypoxanthine. Inosine + Orthophosphate <=> Hypoxanthine + alpha-D-Ribose 1-phosphate (R01863, EC 2.4.2.1). Catalysed by purine-nucleoside/S-methyl-5'-thioadenosine phosphorylase / adenosine deaminase: BG87_2154.
(6) Hypoxanthine <=> Xanthine. Hypoxanthine + NAD+ + H2O <=> Xanthine + NADH + H+ (R01768, EC 1.17.1.4). Catalysed by xanthine dehydrogenase small subunit: xdhA (BG87_1298); xanthine dehydrogenase large subunit: xdhB (BG87_1299).
(7) Xanthine <=> Urate. Xanthine + NAD+ + H2O <=> Urate + NADH + H+ (R02103, EC 1.17.1.4). Catalysed by xanthine dehydrogenase small subunit: xdhA; xanthine dehydrogenase large subunit: xdhB.

[Guanine ribonucleotide biosynthesis, IMP => GDP,GTP (module M00050, complete in this genome)]
(1) IMP <=> Xanthosine 5'-phosphate. IMP + NAD+ + H2O <=> Xanthosine 5'-phosphate + NADH + H+ (R01130, EC 1.1.1.205). Catalysed by IMP dehydrogenase: guaB (BG87_1965).
(2) Xanthosine 5'-phosphate <=> GMP. ATP + Xanthosine 5'-phosphate + Ammonia <=> AMP + Diphosphate + GMP (R01230, EC 6.3.5.2). Catalysed by GMP synthase (glutamine-hydrolysing): guaA (BG87_1967), BG87_544. Alternatively: ATP + Xanthosine 5'-phosphate + L-Glutamine + H2O <=> AMP + Diphosphate + GMP + L-Glutamate (R01231, EC 6.3.5.2). Catalysed by GMP synthase (glutamine-hydrolysing): guaA, BG87_544.
(3) GMP <=> GDP. ATP + GMP <=> ADP + GDP (R00332, EC 2.7.4.8). Catalysed by guanylate kinase: gmk (BG87_1485).
(4) GDP <=> GTP. ATP + GDP <=> ADP + GTP (R00330, EC 2.7.4.6). Catalysed by nucleoside-diphosphate kinase: BG87_2131.

[Pyrimidine ribonucleotide biosynthesis, UMP => UDP/UTP,CDP/CTP (module M00052, complete in this genome)]
(1) UMP <=> UDP. ATP + UMP <=> ADP + UDP (R00158, EC 2.7.4.22). Catalysed by uridylate kinase: pyrH (BG87_1938).
(2) UDP <=> UTP. ATP + UDP <=> ADP + UTP (R00156, EC 2.7.4.6). Catalysed by nucleoside-diphosphate kinase: BG87_2131.
(3) UTP <=> CTP. ATP + UTP + Ammonia <=> ADP + Orthophosphate + CTP (R00571, EC 6.3.4.2). Catalysed by CTP synthase: pyrG (BG87_1797). Alternatively: ATP + UTP + L-Glutamine + H2O <=> ADP + Orthophosphate + CTP + L-Glutamate (R00573, EC 6.3.4.2). Catalysed by CTP synthase: pyrG.
(4) CTP <=> CDP. ATP + CDP <=> ADP + CTP (R00570, EC 2.7.4.6). Catalysed by nucleoside-diphosphate kinase: BG87_2131.

[ADP-LDmanHep biosynthesis, sedoheptulose-7P => ADP-LDmanHep (module M00064, complete in this genome)]
(1) Sedoheptulose 7-phosphate <=> D-glycero-beta-D-manno-Heptose 7-phosphate (R05645, EC 5.3.1.28). Catalysed by D-sedoheptulose 7-phosphate isomerase: BG87_737.
(2) D-glycero-beta-D-manno-Heptose 7-phosphate <=> D-glycero-beta-D-manno-Heptose 1,7-bisphosphate. ATP + D-glycero-beta-D-manno-Heptose 7-phosphate <=> ADP + D-glycero-beta-D-manno-Heptose 1,7-bisphosphate (R05646, EC 2.7.1.167). Catalysed by D-glycero-beta-D-manno-heptose-7-phosphate kinase: rfaE1 (BG87_1542).
(3) D-glycero-beta-D-manno-Heptose 1,7-bisphosphate <=> D-glycero-beta-D-manno-Heptose 1-phosphate. D-glycero-beta-D-manno-Heptose 1,7-bisphosphate + H2O <=> D-glycero-beta-D-manno-Heptose 1-phosphate + Orthophosphate (R05647, EC 3.1.3.82). Catalysed by D-glycero-D-manno-heptose 1,7-bisphosphate phosphatase: BG87_3310.
(4) D-glycero-beta-D-manno-Heptose 1-phosphate <=> ADP-D-glycero-beta-D-manno-heptose. ATP + D-glycero-beta-D-manno-Heptose 1-phosphate <=> Diphosphate + ADP-D-glycero-beta-D-manno-heptose (R05644, EC 2.7.7.70). Catalysed by D-glycero-beta-D-manno-heptose 1-phosphate adenylyltransferase: rfaE2 (BG87_175).
(5) ADP-D-glycero-beta-D-manno-heptose <=> ADP-L-glycero-beta-D-manno-heptose (R05176, EC 5.1.3.20). Catalysed by ADP-L-glycero-D-manno-heptose 6-epimerase: rfaD (BG87_1543).

[Tyrosine degradation, tyrosine => homogentisate (module M00044, complete in this genome)]
(1) L-Tyrosine <=> 3-(4-Hydroxyphenyl)pyruvate. L-Tyrosine + 2-Oxoglutarate <=> 3-(4-Hydroxyphenyl)pyruvate + L-Glutamate (R00734, EC 2.6.1.57, 2.6.1.9). Catalysed by histidinol-phosphate aminotransferase: hisC; aromatic-amino-acid transaminase: BG87_4336, BG87_4772, BG87_5025.
(2) 3-(4-Hydroxyphenyl)pyruvate <=> Homogentisate. 3-(4-Hydroxyphenyl)pyruvate + Oxygen <=> Homogentisate + CO2 (R02521, EC 1.13.11.27). Catalysed by 4-hydroxyphenylpyruvate dioxygenase: BG87_3965, hppD (BG87_778).
(3) Homogentisate <=> 4-Maleylacetoacetate. Homogentisate + Oxygen <=> 4-Maleylacetoacetate (R02519, EC 1.13.11.5). Catalysed by homogentisate 1,2-dioxygenase: hmgA (BG87_1287).
(4) 4-Maleylacetoacetate <=> 4-Fumarylacetoacetate (R03181, EC 5.2.1.2). Catalysed by maleylacetoacetate isomerase: maiA (BG87_77).
(5) 4-Fumarylacetoacetate <=> Acetoacetate + Fumarate. Acetoacetate + Fumarate <=> 4-Fumarylacetoacetate + H2O (R01364, EC 3.7.1.2). Catalysed by fumarylacetoacetase: fahA (BG87_1288); fumarylacetoacetate (FAA) hydrolase: BG87_180.

[Histidine degradation, histidine => N-formiminoglutamate => glutamate (module M00045, complete in this genome)]
(1) L-Histidine <=> Urocanate. L-Histidine <=> Urocanate + Ammonia (R01168, EC 4.3.1.3). Catalysed by histidine ammonia-lyase: hutH (BG87_1725).
(2) Urocanate <=> 4-Imidazolone-5-propanoate. 4-Imidazolone-5-propanoate <=> Urocanate + H2O (R02914, EC 4.2.1.49). Catalysed by urocanate hydratase: hutU (BG87_1727).
(3) 4-Imidazolone-5-propanoate <=> N-Formimino-L-glutamate. 4-Imidazolone-5-propanoate + H2O <=> N-Formimino-L-glutamate (R02288, EC 3.5.2.7). Catalysed by imidazolonepropionase: hutI (BG87_1729).
(4) N-Formimino-L-glutamate <=> N-Formyl-L-glutamate. N-Formimino-L-glutamate + H2O <=> N-Formyl-L-glutamate + Ammonia (R02286, EC 3.5.3.13). Catalysed by formimidoylglutamate deiminase: hutF (BG87_1730).
(5) N-Formyl-L-glutamate <=> L-Glutamate. N-Formyl-L-glutamate + H2O <=> Formate + L-Glutamate (R00525, EC 3.5.1.68). Catalysed by N-formylglutamate deformylase: hutG (BG87_1731).

[Pantothenate biosynthesis, valine/L-aspartate => pantothenate (module M00119, complete in this genome)]
(1) L-Valine <=> 3-Methyl-2-oxobutanoic acid. Reaction R01214 (ilvE), as in step 5 of module M00019.
(2) 3-Methyl-2-oxobutanoic acid <=> 2-Dehydropantoate. 5,10-Methylenetetrahydrofolate + 3-Methyl-2-oxobutanoic acid + H2O <=> Tetrahydrofolate + 2-Dehydropantoate (R01226, EC 2.1.2.11). Catalysed by 3-methyl-2-oxobutanoate hydroxymethyltransferase: panB (BG87_1199).
(3) 2-Dehydropantoate <=> (R)-Pantoate. (R)-Pantoate + NADP+ <=> 2-Dehydropantoate + NADPH + H+ (R02472, EC 1.1.1.169). Catalysed by 2-dehydropantoate 2-reductase: BG87_2020, BG87_3147, BG87_3189.
(4) New starting compound: L-Aspartate <=> beta-Alanine. L-Aspartate <=> beta-Alanine + CO2 (R00489, EC 4.1.1.11). Catalysed by aspartate 1-decarboxylase: panD (BG87_3050).
(5) (R)-Pantoate + beta-Alanine <=> Pantothenate. ATP + (R)-Pantoate + beta-Alanine <=> AMP + Diphosphate + Pantothenate (R02473, EC 6.3.2.1). Catalysed by pantoate--beta-alanine ligase: panC (BG87_3049).

[Coenzyme A biosynthesis, pantothenate => CoA (module M00120, complete in this genome)]
(1) Pantothenate <=> D-4'-Phosphopantothenate. ATP + Pantothenate <=> ADP + D-4'-Phosphopantothenate (R03018, EC 2.7.1.33). Catalysed by type III pantothenate kinase: coaX (BG87_173).
(2) D-4'-Phosphopantothenate <=> (R)-4'-Phosphopantothenoyl-L-cysteine. CTP + D-4'-Phosphopantothenate + L-Cysteine <=> CMP + Diphosphate + (R)-4'-Phosphopantothenoyl-L-cysteine (R04231, EC 6.3.2.5). Catalysed by phosphopantothenoylcysteine decarboxylase / phosphopantothenate---cysteine ligase: coaBC (BG87_3127).
(3) (R)-4'-Phosphopantothenoyl-L-cysteine <=> Pantetheine 4'-phosphate. (R)-4'-Phosphopantothenoyl-L-cysteine <=> Pantetheine 4'-phosphate + CO2 (R03269, EC 4.1.1.36). Catalysed by phosphopantothenoylcysteine decarboxylase / phosphopantothenate---cysteine ligase: coaBC.
(4) Pantetheine 4'-phosphate <=> Dephospho-CoA. ATP + Pantetheine 4'-phosphate <=> Diphosphate + Dephospho-CoA (R03035, EC 2.7.7.3). Catalysed by pantetheine-phosphate adenylyltransferase: coaD (BG87_74).
(5) Dephospho-CoA <=> CoA. ATP + Dephospho-CoA <=> ADP + CoA (R00130, EC 2.7.1.24). Catalysed by dephospho-CoA kinase: coaE (BG87_1027).

[Biotin biosynthesis, pimeloyl-ACP/CoA => biotin (module M00123, complete in this genome)]
(1) Pimeloyl-[acyl-carrier protein] <=> 8-Amino-7-oxononanoate. Pimeloyl-[acyl-carrier protein] + L-Alanine <=> 8-Amino-7-oxononanoate + Acyl-carrier protein + CO2 (R10124, EC 2.3.1.47). Catalysed by 8-amino-7-oxononanoate synthase: BG87_1231, bioF (BG87_203).
(2) New starting compound: Pimeloyl-CoA <=> 8-Amino-7-oxononanoate. Pimeloyl-CoA + L-Alanine <=> 8-Amino-7-oxononanoate + CoA + CO2 (R03210, EC 2.3.1.47). Catalysed by 8-amino-7-oxononanoate synthase: BG87_1231, bioF.
(3) 8-Amino-7-oxononanoate <=> 7,8-Diaminononanoate. S-Adenosyl-L-methionine + 8-Amino-7-oxononanoate <=> S-Adenosyl-4-methylthio-2-oxobutanoate + 7,8-Diaminononanoate (R03231, EC 2.6.1.62). Catalysed by adenosylmethionine---8-amino-7-oxononanoate aminotransferase: bioA (BG87_202).
(4) 7,8-Diaminononanoate <=> Dethiobiotin. ATP + 7,8-Diaminononanoate + CO2 <=> ADP + Orthophosphate + Dethiobiotin (R03182, EC 6.3.3.3). Catalysed by dethiobiotin synthetase: bioD (BG87_204).
(5) Dethiobiotin <=> Biotin. Dethiobiotin + Sulfur donor + 2 S-Adenosyl-L-methionine + 2 e- + 2 H+ <=> Biotin + 2 L-Methionine + 2 5'-Deoxyadenosine (R01078, EC 2.8.1.6). Catalysed by biotin synthase: bioB (BG87_205).

[Homoprotocatechuate degradation, homoprotocatechuate => 2-oxohept-3-enedioate (module M00533, complete in this genome)]
(1) 3,4-Dihydroxyphenylacetate <=> 2-Hydroxy-5-carboxymethylmuconate semialdehyde. 3,4-Dihydroxyphenylacetate + Oxygen <=> 2-Hydroxy-5-carboxymethylmuconate semialdehyde (R03303, EC 1.13.11.15). Catalysed by 3,4-dihydroxyphenylacetate 2,3-dioxygenase: hpaD (BG87_4476).
(2) 2-Hydroxy-5-carboxymethylmuconate semialdehyde <=> 5-Carboxymethyl-2-hydroxymuconate. 2-Hydroxy-5-carboxymethylmuconate semialdehyde + NAD+ + H2O <=> 5-Carboxymethyl-2-hydroxymuconate + NADH + H+ (R04418, EC 1.2.1.60). Catalysed by 5-carboxymethyl-2-hydroxymuconic-semialdehyde dehydrogenase: hpaE (BG87_4477).
(3) 5-Carboxymethyl-2-hydroxymuconate <=> 5-Carboxy-2-oxohept-3-enedioate (R04379, EC 5.3.3.10). Catalysed by 5-carboxymethyl-2-hydroxymuconate isomerase: BG87_4475.
(4) 5-Carboxy-2-oxohept-3-enedioate <=> 2-Hydroxyhepta-2,4-dienedioate. 5-Carboxy-2-oxohept-3-enedioate <=> 2-Hydroxyhepta-2,4-dienedioate + CO2 (R04380, EC 4.1.1.68). Catalysed by 5-oxopent-3-ene-1,2,5-tricarboxylate decarboxylase / 2-hydroxyhepta-2,4-diene-1,7-dioate isomerase: hpaG (BG87_4478), hpaG (BG87_4479).
(5) 2-Hydroxyhepta-2,4-dienedioate <=> 2-Oxohept-3-enedioate. 2-Oxohept-3-enedioate <=> 2-Hydroxyhepta-2,4-dienedioate (R04134, EC 5.3.3.-). Catalysed by 5-oxopent-3-ene-1,2,5-tricarboxylate decarboxylase / 2-hydroxyhepta-2,4-diene-1,7-dioate isomerase: hpaG.

[Galactonate degradation, De Ley-Doudoroff pathway, galactonate => glycerate-3P (module M00552, complete in this genome)]
(1) D-Galactonate <=> 2-Dehydro-3-deoxy-D-galactonate. D-Galactonate <=> 2-Dehydro-3-deoxy-D-galactonate + H2O (R03033, EC 4.2.1.6). Catalysed by galactonate dehydratase: BG87_3283.
(2) 2-Dehydro-3-deoxy-D-galactonate <=> 2-Dehydro-3-deoxy-6-phospho-D-galactonate. ATP + 2-Dehydro-3-deoxy-D-galactonate <=> ADP + 2-Dehydro-3-deoxy-6-phospho-D-galactonate (R03387, EC 2.7.1.58). Catalysed by 2-dehydro-3-deoxygalactonokinase: BG87_1068.
(3) 2-Dehydro-3-deoxy-6-phospho-D-galactonate <=> D-Glyceraldehyde 3-phosphate. 2-Dehydro-3-deoxy-6-phospho-D-galactonate <=> Pyruvate + D-Glyceraldehyde 3-phosphate (R01064, EC 4.1.2.21). Catalysed by 2-dehydro-3-deoxyphosphogalactonate aldolase: BG87_1069.
(4) D-Glyceraldehyde 3-phosphate <=> 3-Phospho-D-glyceroyl phosphate. Reaction R01061 (gap), as in step 6 of module M00001.
(5) 3-Phospho-D-glyceroyl phosphate <=> 3-Phospho-D-glycerate. Reaction R01512 (BG87_3233), as in step 7 of module M00001.
